One subsystem of KBase model GCF_000227665.2, a genome-scale metabolic model of Thiomicrospira aerophila AL3: 12 reactions and 14 genes.
The model file names no subsystems; reactions are grouped by the subsystem or pathway that their identifiers have in BiGG, VMH, KEGG or MetaCyc, so a group may be only a fragment of its pathway.

reaction | equation | compartment | EC | gene rule | PMID
Succinate-semialdehyde:NADP+ oxidoreductase | H2O + NADP + 4-Oxobutanoate -> NADPH + Succinate + 2 H+ | cytosol | 1.2.1.16, 1.2.1.79 | THIAE_RS01660 | -
L-Aspartic acid:oxygen oxidoreductase (deaminating) | H2O + O2 + L-Aspartate -> NH3 + H2O2 + Oxaloacetate | cytosol | 1.4.3.16, 1.4.3.2 | THIAE_RS04370 | -
L-Aspartate:2-oxoglutarate aminotransferase | 2-Oxoglutarate + L-Aspartate <-> L-Glutamate + Oxaloacetate | cytosol | 2.6.1.1 | THIAE_RS05290 and THIAE_RS09000 | -
L-glutamine:D-fructose-6-phosphate isomerase (deaminating) | L-Glutamine + D-fructose-6-phosphate <-> L-Glutamate + D-Glucosamine phosphate | cytosol | 2.6.1.16 | THIAE_RS00025 | -
L-Glutamate:ammonia ligase (ADP-forming) | ATP + NH3 + L-Glutamate -> ADP + Phosphate + L-Glutamine + H+ | cytosol | 6.3.1.2 | THIAE_RS02180 | -
L-aspartate:L-glutamine amido-ligase (AMP-forming) | H2O + ATP + L-Aspartate + L-Glutamine -> PPi + AMP + L-Glutamate + 2 H+ + L-Asparagine | cytosol | 6.3.5.4 | THIAE_RS01215 and THIAE_RS04285 | -
L-Glutamate:NADP+ oxidoreductase (deaminating) | H2O + NADP + L-Glutamate <-> NADPH + NH3 + 2-Oxoglutarate + H+ | cytosol | 1.4.1.3, 1.4.1.4 | THIAE_RS01430 | -
L-Glutamate:NADP+ oxidoreductase (transaminating) | NADP + 2 L-Glutamate <-> NADPH + 2-Oxoglutarate + L-Glutamine + H+ | cytosol | 1.4.1.13 | THIAE_RS01420 and THIAE_RS01425 | -
L-Glutamine amidohydrolase | H2O + L-Glutamine -> NH3 + L-Glutamate | cytosol | 3.5.1.2, 3.5.1.38, 6.3.5.4 | THIAE_RS03190 | -
Succinate-semialdehyde:NAD+ oxidoreductase | H2O + NAD + 4-Oxobutanoate -> NADH + Succinate + 2 H+ | cytosol | 1.2.1.16, 1.2.1.24 | THIAE_RS01660 | -
L-Citrulline:L-aspartate ligase (AMP-forming) | ATP + L-Aspartate + Citrulline <-> PPi + AMP + 2 H+ + L-Argininosuccinate | cytosol | 6.3.4.5 | THIAE_RS05515 | -
2-(Nomega-L-arginino)succinate arginine-lyase (fumarate-forming) | L-Argininosuccinate <-> L-Arginine + Fumarate | cytosol | 4.3.2.1 | THIAE_RS10140 | -

Subsystem: Alanine, aspartate and glutamate metabolism